Transport, Inner Membrane in Bradyrhizobium diazoefficiens USDA 110
Subsystem of KBase model GCF_000011365.1, a genome-scale metabolic model of Bradyrhizobium diazoefficiens USDA 110. It holds 43 reactions and 104 genes.
The model file names no subsystems; reactions are grouped by the subsystem or pathway that their identifiers have in BiGG, VMH, KEGG or MetaCyc, so a group may be only a fragment of its pathway.

1. D-xylose transport via ABC system
   H2O [cytosol] + ATP [cytosol] + Xylose [extracellular space] → ADP [cytosol] + Phosphate [cytosol] + H+ [cytosol] + Xylose [cytosol]
   Genes: blr1122 and blr2269 and bll5783 and bll5784 and blr1121 and blr2270 and blr2271 and bll5782

2. Cob(1)alamin transport via ABC system, EC 3.6.3.33
   H2O [cytosol] + ATP [cytosol] + Cbl [extracellular space] → ADP [cytosol] + Phosphate [cytosol] + H+ [cytosol] + Cbl [cytosol]
   Genes: blr3278 and blr3279

3. D-glucosamine transport via PEP:Pyr PTS
   Phosphoenolpyruvate [cytosol] + GLUM [extracellular space] ⇌ Pyruvate [cytosol] + D-Glucosamine phosphate [cytosol]
   Genes: blr3575

4. D-fructose transport via PEP:Pyr PTS
   Phosphoenolpyruvate [cytosol] + D-Fructose [extracellular space] ⇌ Pyruvate [cytosol] + D-fructose-1-phosphate [cytosol]
   Genes: blr3575

5. mannitol transport via PEP:Pyr PTS
   Phosphoenolpyruvate [cytosol] + D-Mannitol [extracellular space] ⇌ Pyruvate [cytosol] + D-mannitol-1-phosphate [cytosol]
   Genes: blr3575

6. maltose transport via PEP:Pyr PTS
   Phosphoenolpyruvate [cytosol] + Maltose [extracellular space] ⇌ Pyruvate [cytosol] + maltose-6-phosphate [cytosol]
   Genes: blr3575

7. sucrose transport via PEP:Pyr PTS
   Phosphoenolpyruvate [cytosol] + Sucrose [extracellular space] ⇌ Pyruvate [cytosol] + 6-Phosphosucrose [cytosol]
   Genes: blr3575

8. Galactitol transport via PEP:Pyr PTS
   Phosphoenolpyruvate [cytosol] + Dulcose [extracellular space] ⇌ Pyruvate [cytosol] + Galactitol 1-phosphate [cytosol]
   Genes: blr3575

9. N-Acetyl-D-glucosamine transport via PEP:Pyr PTS
   Phosphoenolpyruvate [cytosol] + N-Acetyl-D-glucosamine [extracellular space] ⇌ Pyruvate [cytosol] + N-Acetyl-D-glucosamine 6-phosphate [cytosol]
   Genes: blr3575

10. arbutin transport via PEP:Pyr PTS
   Phosphoenolpyruvate [cytosol] + Ursin [extracellular space] ⇌ Pyruvate [cytosol] + Arbutin-6P [cytosol]
   Genes: blr3575

11. D-sorbitol transport via PEP:Pyr PTS
   Phosphoenolpyruvate [cytosol] + Sorbitol [extracellular space] ⇌ Pyruvate [cytosol] + Sorbitol 6-phosphate [cytosol]
   Genes: blr3575

12. D-mannose transport via PEP:Pyr PTS
   Phosphoenolpyruvate [cytosol] + D-Mannose [extracellular space] ⇌ Pyruvate [cytosol] + D-mannose-6-phosphate [cytosol]
   Genes: blr3575

13. D-glucose transport via PEP:Pyr PTS
   D-Glucose [extracellular space] + Phosphoenolpyruvate [cytosol] ⇌ Pyruvate [cytosol] + D-glucose-6-phosphate [cytosol]
   Genes: blr3575

14. trehalose transport via PEP:Pyr PTS
   Phosphoenolpyruvate [cytosol] + TRHL [extracellular space] ⇌ Pyruvate [cytosol] + Trehalose 6-phosphate [cytosol]
   Genes: blr3575

15. ATP phosphohydrolase (glycerol-3-phosphate-importing), EC 3.6.3.20, 7.6.2.j
   H2O [cytosol] + ATP [cytosol] + Glycerol-3-phosphate [extracellular space] → ADP [cytosol] + Phosphate [cytosol] + H+ [cytosol] + Glycerol-3-phosphate [cytosol]
   Genes: (bll0730 and bll2173 and blr3917 and bll6352) or (bll4138 and blr1033 and bll0733) or bll0731 or bll0732

16. Na+/glutamate symport
   L-Glutamate [extracellular space] + Na+ [extracellular space] ⇌ L-Glutamate [cytosol] + Na+ [cytosol]
   Genes: bll4017

17. nonpolar-amino-acid-transporting ATPase, EC 3.6.3.22
   H2O [cytosol] + ATP [cytosol] + L-Leucine [extracellular space] → ADP [cytosol] + Phosphate [cytosol] + H+ [cytosol] + L-Leucine [cytosol]
   Genes: (bll3423 and blr3357 and blr5674 and bll6896 and blr3618 and bll6367) or (bll2017 and bll2018 and blr2259 and blr3353 and bll7927 and blr3614) or (blr3616 and bll6369 and bll6898 and blr3355 and blr5672) or (blr5673 and blr3356 and bll6897 and blr3617 and bll6368) or (blr5964 and blr3615 and bll6370 and bll6898 and blr5671 and blr3354) or (blr5675 and bll6371)

18. arginine/ornithine antiporter
   L-Arginine [extracellular space] + Ornithine [cytosol] ⇌ L-Arginine [cytosol] + Ornithine [extracellular space]
   Genes: bll7311 and blr7323

19. nonpolar-amino-acid-transporting ATPase, EC 3.6.3.22
   H2O [cytosol] + ATP [cytosol] + L-Methionine [extracellular space] → ADP [cytosol] + Phosphate [cytosol] + L-Methionine [cytosol] + H+ [cytosol]
   Genes: bll6903 and blr4502

20. ATP phosphohydrolase (polar-amino-acid-importing), EC 3.6.3.21
   H2O [cytosol] + ATP [cytosol] + L-Histidine [extracellular space] → ADP [cytosol] + Phosphate [cytosol] + H+ [cytosol] + L-Histidine [cytosol]
   Genes: blr6248 and bsr6817

21. ethanesulfonate transport via ABC system
   H2O [cytosol] + ATP [cytosol] + ethanesulfonate [extracellular space] → ADP [cytosol] + Phosphate [cytosol] + H+ [cytosol] + ethanesulfonate [cytosol]
   Genes: bll6454 and bll7008 and blr1233 and bll6453 and blr0919 and bll7009 and bll7011 and blr6456 and bll6450

22. ATP phosphohydrolase (taurine-importing), EC 3.6.3.36, 3.A.1.17.-
   H2O [cytosol] + ATP [cytosol] + Taurine [extracellular space] → ADP [cytosol] + Phosphate [cytosol] + H+ [cytosol] + Taurine [cytosol]
   Genes: (bll6454 and bll7008 and blr1233 and bll6453 and blr0919 and bll7009 and bll7011 and blr6456 and bll6450) or bll6455 or blr5804

23. spermidine transport via ABC system, EC 3.6.3.31
   H2O [cytosol] + ATP [cytosol] + Spermidine [extracellular space] → ADP [cytosol] + Phosphate [cytosol] + H+ [cytosol] + Spermidine [cytosol]
   Genes: blr6644 and blr6647 and bll7105 and bll7104 and blr6645 and bll7103 and blr6646

24. D-methionine transport via ABC system, EC 7.4.2.j
   H2O [cytosol] + ATP [cytosol] + D-Methionine [extracellular space] → ADP [cytosol] + Phosphate [cytosol] + H+ [cytosol] + D-Methionine [cytosol]
   Genes: bll6903 and blr4502

25. putrescine transport via ABC system, EC 3.6.3.31
   H2O [cytosol] + ATP [cytosol] + Putrescine [extracellular space] → ADP [cytosol] + Phosphate [cytosol] + H+ [cytosol] + Putrescine [cytosol]
   Genes: blr6644 and blr6647 and bll7105 and bll7104 and blr6645 and bll7103 and blr6646

26. 3-phenylpropionate transport via proton symport, reversible
   H+ [extracellular space] + Phenylpropanoate [extracellular space] ⇌ H+ [cytosol] + Phenylpropanoate [cytosol]
   Genes: bll5896

27. L-arabinose transport via ABC system
   H2O [cytosol] + ATP [cytosol] + L-Arabinose [extracellular space] → ADP [cytosol] + Phosphate [cytosol] + H+ [cytosol] + L-Arabinose [cytosol]
   Genes: blr3390 or blr3208

28. ATP phosphohydrolase (disaccharide-importing), EC 3.6.3.18
   H2O [cytosol] + ATP [cytosol] + Amylotriose [extracellular space] → ADP [cytosol] + Phosphate [cytosol] + H+ [cytosol] + Amylotriose [cytosol]
   Genes: bll6354 and blr7066 and blr4554 and blr3920 and blr3919 and bll2729 and bll6355 and blr3389 and blr7065 and blr1895

29. ATP phosphohydrolase (polar-amino-acid-importing), EC 3.6.3.21
   H2O [cytosol] + ATP [cytosol] + L-Aspartate [extracellular space] → ADP [cytosol] + Phosphate [cytosol] + L-Aspartate [cytosol] + H+ [cytosol]
   Genes: bll7597 and bll0102 and bll2909 and bll4384 and bll7599 and blr2913 and bll7600 and blr2912 and blr3849 and bll7598

30. Maltose-ABC transport, EC 3.6.3.18, 3.6.3.19, 3.A.1.1.-
   H2O [cytosol] + ATP [cytosol] + Maltose [extracellular space] → ADP [cytosol] + Phosphate [cytosol] + H+ [cytosol] + Maltose [cytosol]
   Genes: blr1895 or blr3390 or (bll6354 and blr7066 and blr3920 and blr3919 and blr4554 and bll2729 and bll6355 and blr3389 and blr7065)

31. ATP phosphohydrolase (polar-amino-acid-importing), EC 3.6.3.21
   H2O [cytosol] + ATP [cytosol] + L-Glutamate [extracellular space] → ADP [cytosol] + Phosphate [cytosol] + L-Glutamate [cytosol] + H+ [cytosol]
   Genes: bll7597 and bll0102 and bll4384 and bll7599 and bll7598 and blr2913 and bll7600 and blr2912 and blr3849 and bll2909

32. Isethionate transport via ABC system
   H2O [cytosol] + ATP [cytosol] + Isethionate [extracellular space] → ADP [cytosol] + Phosphate [cytosol] + H+ [cytosol] + Isethionate [cytosol]
   Genes: bll6454 and bll7008 and blr1233 and bll6453 and blr0919 and bll7009 and bll7011 and blr6456 and bll6450

33. butanesulfonate transport via ABC system
   H2O [cytosol] + ATP [cytosol] + butanesulfonate [extracellular space] → ADP [cytosol] + Phosphate [cytosol] + H+ [cytosol] + butanesulfonate [cytosol]
   Genes: bll7008 and bll6454 and blr1233 and bll6453 and blr0919 and bll7011 and bll7009 and blr6456 and bll6450

34. D-galactarte transport via proton symport, reversible, EC 2.A.3.1.-
   H+ [extracellular space] + D-Mucic acid [extracellular space] ⇌ H+ [cytosol] + D-Mucic acid [cytosol]
   Genes: blr5869

35. manganese transport in via proton symport, EC 2.A.55.-.-
   Mn2+ [extracellular space] + H+ [extracellular space] → Mn2+ [cytosol] + H+ [cytosol]
   Genes: bll5044 and bll8038 and blr7712 and blr6117

36. Citrate transport via succinate antiport
   Succinate [cytosol] + Citrate [extracellular space] ⇌ Succinate [extracellular space] + Citrate [cytosol]
   Genes: blr4500

37. sulfoacetate transport via ABC system
   H2O [cytosol] + ATP [cytosol] + Sulfoacetate [extracellular space] → ADP [cytosol] + Phosphate [cytosol] + H+ [cytosol] + Sulfoacetate [cytosol]
   Genes: bll7008 and bll6454 and blr1233 and bll6453 and blr0919 and bll7011 and bll7009 and blr6456 and bll6450

38. maltohexaose transport via ABC system
   H2O [cytosol] + ATP [cytosol] + Maltohexaose [extracellular space] → ADP [cytosol] + Phosphate [cytosol] + H+ [cytosol] + Maltohexaose [cytosol]
   Genes: (bll6355 and blr4554 and blr7065 and blr3919) or (bll2729 and bll6354 and blr7066 and blr3920) or blr1895 or blr3389

39. nonpolar-amino-acid-transporting ATPase, EC 3.6.3.22
   H2O [cytosol] + ATP [cytosol] + L-Isoleucine [extracellular space] → ADP [cytosol] + Phosphate [cytosol] + H+ [cytosol] + L-Isoleucine [cytosol]
   Genes: (bll3423 and blr3357 and blr5674 and bll6896 and blr3618 and bll6367) or (bll2018 and blr2259 and blr3614 and blr3353 and bll7927 and bll2017) or (blr3616 and bll6369 and bll6898 and blr3355 and blr5672) or (blr5673 and blr3356 and bll6897 and blr3617 and bll6368) or (bll6370 and blr5964 and blr3615 and bll6898 and blr5671 and blr3354)

40. methanesulfonate transport via ABC system
   H2O [cytosol] + ATP [cytosol] + methanesulfonate [extracellular space] → ADP [cytosol] + Phosphate [cytosol] + H+ [cytosol] + methanesulfonate [cytosol]
   Genes: bll7008 and bll6454 and blr1233 and bll6453 and blr0919 and bll7011 and bll7009 and blr6456 and bll6450

41. ATP phosphohydrolase (polar-amino-acid-importing), EC 3.6.3.21, 7.4.2.1
   H2O [cytosol] + ATP [cytosol] + L-Glutamine [extracellular space] → ADP [cytosol] + Phosphate [cytosol] + L-Glutamine [cytosol] + H+ [cytosol]
   Genes: bll3979

42. nonpolar-amino-acid-transporting ATPase, EC 3.6.3.22
   H2O [cytosol] + ATP [cytosol] + L-Valine [extracellular space] → ADP [cytosol] + Phosphate [cytosol] + H+ [cytosol] + L-Valine [cytosol]
   Genes: (bll3423 and blr3357 and blr5674 and bll6896 and blr3618 and bll6367) or (bll2018 and blr2259 and blr3614 and blr3353 and bll7927 and bll2017) or (blr3616 and bll6369 and bll6898 and blr3355 and blr5672) or (blr5673 and blr3356 and bll6897 and blr3617 and bll6368) or (bll6370 and blr5964 and blr3615 and bll6898 and blr3354 and blr5671)

43. D-Glucose-ABC transport, EC 7.5.2.-
   H2O [cytosol] + ATP [cytosol] + D-Glucose [extracellular space] → ADP [cytosol] + Phosphate [cytosol] + D-Glucose [cytosol] + H+ [cytosol]
   Genes: blr3390

Genes: blr1122, blr2269, bll5783, bll5784, blr1121, blr2270, blr2271, bll5782, blr3278, blr3279, blr3575, bll0730, bll2173, blr3917, bll6352, bll4138, blr1033, bll0733, bll0731, bll0732, bll4017, bll3423, blr3357, blr5674, bll6896, blr3618, bll6367, bll2017, bll2018, blr2259, blr3353, bll7927, blr3614, blr3616, bll6369, bll6898, blr3355, blr5672, blr5673, blr3356, bll6897, blr3617, bll6368, blr5964, blr3615, bll6370, blr5671, blr3354, blr5675, bll6371, bll7311, blr7323, bll6903, blr4502, blr6248, bsr6817, bll6454, bll7008, blr1233, bll6453, blr0919, bll7009, bll7011, blr6456, bll6450, bll6455, blr5804, blr6644, blr6647, bll7105, bll7104, blr6645, bll7103, blr6646, bll5896, blr3390, blr3208, bll6354, blr7066, blr4554, blr3920, blr3919, bll2729, bll6355, blr3389, blr7065, blr1895, bll7597, bll0102, bll2909, bll4384, bll7599, blr2913, bll7600, blr2912, blr3849, bll7598, blr5869, bll5044, bll8038, blr7712, blr6117, blr4500, bll3979